One subsystem of Lactobacillus brevis strain CRL 2013 (Tjmoutinho/Lactobacillus), a genome-scale metabolic model of Levilactobacillus brevis: 4 reactions and 4 genes.
The model file names no subsystems; reactions are grouped by the subsystem or pathway that their identifiers have in BiGG, VMH, KEGG or MetaCyc, so a group may be only a fragment of its pathway.

- NADP + (S)-3-Hydroxybutyryl-CoA <-> NADPH + H+ + Acetoacetyl-CoA in the cytosol. (S)-3-Hydroxybutanoyl-CoA:NADP+ oxidoreductase (EC 1.1.1.157), encoded by 1580__SBML_DOTtSBML_DOT__peg_._2341 or 1580__SBML_DOTtSBML_DOT__peg_._2341.
- H+ + 4-Carboxymuconolactone -> CO2 + 3-oxoadipate-enol-lactone in the cytosol. 4-Carboxymuconolactone carboxy-lyase (EC 4.1.1.44), encoded by 1580__SBML_DOTtSBML_DOT__peg_._508 or 1580__SBML_DOTtSBML_DOT__peg_._509.
- 2-Hydroxymuconate -> 4-Oxalocrotonate in the cytosol. 4-oxalocrotonate tautomerase (EC 5.3.2.-, 5.3.2.6), encoded by 1580__SBML_DOTtSBML_DOT__peg_._1511.
- H2O + NADP + CO2 + Quinol -> NADPH + O2 + 2 H+ + 4-Hydroxybenzoate in the cytosol. 4-hydroxybenzoate,NADPH:oxygen oxidoreductase (1-hydroxylating, decarboxylating) (EC 1.14.13.64), no gene assigned.

Subsystem: Benzoate degradation